# Non-homologous end-joining - Streptomyces sp. CFMR 7
KEGG pathway scz03450
Organism: Streptomyces sp. CFMR 7 (Prokaryotes > Bacteria > Actinomycetota > Streptomyces)
Genes are placed on KEGG's reference pathway by orthology. The organism may not use every step.
Class: Genetic Information Processing > Replication and repair

## Genes
  ABE83_10835: DNA repair protein [K10979]
  ABE83_34905: DNA repair protein [K10979]
  ABE83_10840: ATP-dependent DNA ligase [K01971; EC 6.5.1.1]
  ABE83_34900: ATP-dependent DNA ligase [K01971; EC 6.5.1.1]
